A KEGG organism pathway
Organism: Arsenophonus apicola ArsBeeUS (Prokaryotes > Bacteria > Enterobacteria > Arsenophonus)
Projected from a reference pathway through KEGG orthologs, so not all of it need apply to this organism.
Only part of this genome's gene assignments is listed here.

Reaction sequence 1:
Step 1: D-Fructose 6-phosphate => D-Glucosamine 6-phosphate. L-Glutamine + D-Fructose 6-phosphate <=> L-Glutamate + D-Glucosamine 6-phosphate (R00768, EC 2.6.1.16). Catalysed by glutamine---fructose-6-phosphate transaminase (isomerizing): glmS (LDL57_00035).
Step 2: D-Glucosamine 6-phosphate => alpha-D-Glucosamine 1-phosphate. alpha-D-Glucosamine 1-phosphate <=> D-Glucosamine 6-phosphate (R02060, EC 5.4.2.10). Catalysed by phosphoglucosamine mutase: glmM (LDL57_01350).
Step 3: alpha-D-Glucosamine 1-phosphate => N-Acetyl-alpha-D-glucosamine 1-phosphate. Acetyl-CoA + alpha-D-Glucosamine 1-phosphate <=> CoA + N-Acetyl-alpha-D-glucosamine 1-phosphate (R05332, EC 2.3.1.157). Catalysed by bifunctional UDP-N-acetylglucosamine pyrophosphorylase / glucosamine-1-phosphate N-acetyltransferase: glmU (LDL57_00040).
Step 4: N-Acetyl-alpha-D-glucosamine 1-phosphate => UDP-N-acetyl-alpha-D-glucosamine. UTP + N-Acetyl-alpha-D-glucosamine 1-phosphate <=> Diphosphate + UDP-N-acetyl-alpha-D-glucosamine (R00416, EC 2.7.7.23). Catalysed by bifunctional UDP-N-acetylglucosamine pyrophosphorylase / glucosamine-1-phosphate N-acetyltransferase: glmU.
Step 5: UDP-N-acetyl-alpha-D-glucosamine => UDP-N-acetyl-3-(1-carboxyvinyl)-D-glucosamine. Phosphoenolpyruvate + UDP-N-acetyl-alpha-D-glucosamine <=> UDP-N-acetyl-3-(1-carboxyvinyl)-D-glucosamine + Orthophosphate (R00660, EC 2.5.1.7). Catalysed by UDP-N-acetylglucosamine 1-carboxyvinyltransferase: murA (LDL57_13860).
Step 6: UDP-N-acetyl-3-(1-carboxyvinyl)-D-glucosamine => UDP-N-acetylmuramate. UDP-N-acetylmuramate + NAD+ <=> UDP-N-acetyl-3-(1-carboxyvinyl)-D-glucosamine + NADH + H+ (R03191, EC 1.3.1.98). Catalysed by UDP-N-acetylmuramate dehydrogenase: murB (LDL57_14620). Alternatively: UDP-N-acetylmuramate + NADP+ <=> UDP-N-acetyl-3-(1-carboxyvinyl)-D-glucosamine + NADPH + H+ (R03192, EC 1.3.1.98). Catalysed by UDP-N-acetylmuramate dehydrogenase: murB.

Reaction sequence 2:
Step 1: Sedoheptulose 7-phosphate <=> D-glycero-beta-D-manno-Heptose 7-phosphate (R05645, EC 5.3.1.28). Catalysed by D-sedoheptulose 7-phosphate isomerase: lpcA (LDL57_02580).
Step 2: D-glycero-beta-D-manno-Heptose 7-phosphate => D-glycero-beta-D-manno-Heptose 1,7-bisphosphate. ATP + D-glycero-beta-D-manno-Heptose 7-phosphate <=> ADP + D-glycero-beta-D-manno-Heptose 1,7-bisphosphate (R05646, EC 2.7.1.167). Catalysed by D-beta-D-heptose 7-phosphate kinase / D-beta-D-heptose 1-phosphate adenosyltransferase: hldE (LDL57_03985).
Step 3: D-glycero-beta-D-manno-Heptose 1,7-bisphosphate => D-glycero-beta-D-manno-Heptose 1-phosphate. D-glycero-beta-D-manno-Heptose 1,7-bisphosphate + H2O <=> D-glycero-beta-D-manno-Heptose 1-phosphate + Orthophosphate (R05647, EC 3.1.3.82). Catalysed by D-glycero-D-manno-heptose 1,7-bisphosphate phosphatase: gmhB (LDL57_03530).
Step 4: D-glycero-beta-D-manno-Heptose 1-phosphate => ADP-D-glycero-beta-D-manno-heptose. ATP + D-glycero-beta-D-manno-Heptose 1-phosphate <=> Diphosphate + ADP-D-glycero-beta-D-manno-heptose (R05644, EC 2.7.7.70). Catalysed by D-beta-D-heptose 7-phosphate kinase / D-beta-D-heptose 1-phosphate adenosyltransferase: hldE.
Step 5: ADP-D-glycero-beta-D-manno-heptose <=> ADP-L-glycero-beta-D-manno-heptose (R05176, EC 5.1.3.20). Catalysed by ADP-L-glycero-D-manno-heptose 6-epimerase: rfaD (LDL57_00505).

Reaction sequence 3:
Step 1: D-Ribulose 5-phosphate => D-Arabinose 5-phosphate. D-Arabinose 5-phosphate <=> D-Ribulose 5-phosphate (R01530, EC 5.3.1.13). Catalysed by arabinose-5-phosphate isomerase: LDL57_00400, kdsD (LDL57_13895).
Step 2: D-Arabinose 5-phosphate => 3-Deoxy-D-manno-octulosonate 8-phosphate. 3-Deoxy-D-manno-octulosonate 8-phosphate + Orthophosphate <=> Phosphoenolpyruvate + D-Arabinose 5-phosphate + H2O (R03254, EC 2.5.1.55). Catalysed by 2-dehydro-3-deoxyphosphooctonate aldolase (KDO 8-P synthase): kdsA (LDL57_08820).
Step 3: 3-Deoxy-D-manno-octulosonate 8-phosphate => 3-Deoxy-D-manno-octulosonate. 3-Deoxy-D-manno-octulosonate 8-phosphate + H2O <=> 3-Deoxy-D-manno-octulosonate + Orthophosphate (R03350, EC 3.1.3.45). Catalysed by 3-deoxy-D-manno-octulosonate 8-phosphate phosphatase (KDO 8-P phosphatase): kdsC (LDL57_13900).
Step 4: 3-Deoxy-D-manno-octulosonate => CMP-3-deoxy-D-manno-octulosonate. CTP + 3-Deoxy-D-manno-octulosonate <=> Diphosphate + CMP-3-deoxy-D-manno-octulosonate (R03351, EC 2.7.7.38). Catalysed by 3-deoxy-manno-octulosonate cytidylyltransferase (CMP-KDO synthetase): kdsB (LDL57_10160).

Reaction sequence 4 (genes listed for only part of it):
Step 1: UDP-glucose => UDP-glucuronate. UDP-glucose + H2O + 2 NAD+ <=> UDP-glucuronate + 2 NADH + 2 H+ (R00286, EC 1.1.1.22). Catalysed by UDPglucose 6-dehydrogenase: LDL57_15410.
Step 2: UDP-glucuronate => UDP-L-Ara4O. UDP-glucuronate + NAD+ <=> UDP-L-Ara4O + CO2 + NADH + H+ (R07658, EC 1.1.1.305). Catalysed by UDP-4-amino-4-deoxy-L-arabinose formyltransferase / UDP-glucuronic acid dehydrogenase (UDP-4-keto-hexauronic acid decarboxylating): arnA (LDL57_09095).
Step 3: UDP-L-Ara4O => UDP-L-Ara4N. UDP-L-Ara4O + L-Glutamate <=> UDP-L-Ara4N + 2-Oxoglutarate (R07659, EC 2.6.1.87). Catalysed by UDP-4-amino-4-deoxy-L-arabinose-oxoglutarate aminotransferase: arnB (LDL57_09105).
Step 4: UDP-L-Ara4N => UDP-L-Ara4FN. 10-Formyltetrahydrofolate + UDP-L-Ara4N <=> Tetrahydrofolate + UDP-L-Ara4FN (R07660, EC 2.1.2.13). Catalysed by UDP-4-amino-4-deoxy-L-arabinose formyltransferase / UDP-glucuronic acid dehydrogenase (UDP-4-keto-hexauronic acid decarboxylating): arnA.
Step 5: UDP-L-Ara4FN => Undecaprenyl phosphate alpha-L-Ara4FN. UDP-L-Ara4FN + di-trans,poly-cis-Undecaprenyl phosphate <=> Undecaprenyl phosphate alpha-L-Ara4FN + UDP (R07661, EC 2.4.2.53). Catalysed by undecaprenyl-phosphate 4-deoxy-4-formamido-L-arabinose transferase: arnC (LDL57_09100).
Step 6: Undecaprenyl phosphate alpha-L-Ara4FN => Undecaprenyl phosphate alpha-L-Ara4N. Reaction R07662.

Reaction sequence 5:
Step 1: D-Glucose 1-phosphate => dTDP-glucose. dTTP + D-Glucose 1-phosphate <=> Diphosphate + dTDP-glucose (R02328, EC 2.7.7.24). Catalysed by glucose-1-phosphate thymidylyltransferase: rfbA (LDL57_00965).
Step 2: dTDP-glucose => dTDP-4-oxo-6-deoxy-D-glucose. dTDP-glucose <=> dTDP-4-oxo-6-deoxy-D-glucose + H2O (R06513, EC 4.2.1.46). Catalysed by dTDP-glucose 4,6-dehydratase: rfbB (LDL57_00960).
Step 3: dTDP-4-oxo-6-deoxy-D-glucose => dTDP-4-amino-4,6-dideoxy-D-galactose. dTDP-4-amino-4,6-dideoxy-D-galactose + 2-Oxoglutarate <=> dTDP-4-oxo-6-deoxy-D-glucose + L-Glutamate (R04438, EC 2.6.1.59). Catalysed by dTDP-4-amino-4,6-dideoxygalactose transaminase: rffA (LDL57_00975).
Step 4: dTDP-4-amino-4,6-dideoxy-D-galactose => dTDP-4-acetamido-4,6-dideoxy-alpha-D-galactose. Acetyl-CoA + dTDP-4-amino-4,6-dideoxy-D-galactose <=> CoA + dTDP-4-acetamido-4,6-dideoxy-alpha-D-galactose (R10142, EC 2.3.1.210). Catalysed by dTDP-4-amino-4,6-dideoxy-D-galactose acyltransferase: rffC (LDL57_00970).

Reaction sequence 6:
Step 1: UDP-N-acetyl-alpha-D-glucosamine <=> UDP-N-acetyl-D-mannosamine (R00420, EC 5.1.3.14). Catalysed by UDP-N-acetylglucosamine 2-epimerase (non-hydrolysing): wecB (LDL57_00950).
Step 2: UDP-N-acetyl-D-mannosamine => UDP-N-acetyl-D-mannosaminouronate. UDP-N-acetyl-D-mannosamine + 2 NAD+ + H2O <=> UDP-N-acetyl-D-mannosaminouronate + 2 NADH + 2 H+ (R03317, EC 1.1.1.336). Catalysed by UDP-N-acetyl-D-mannosaminuronic acid dehydrogenase: wecC (LDL57_00955).

Reaction sequence 7:
Step 1: UDP-glucose <=> UDP-alpha-D-galactose (R00291, EC 5.1.3.2). Catalysed by UDP-glucose 4-epimerase: galE (LDL57_11180).
Step 2: UDP-alpha-D-galactose <=> UDP-alpha-D-galactofuranose (R00505, EC 5.4.99.9). Catalysed by UDP-galactopyranose mutase: glf (LDL57_00460).

Reaction sequence 8 (genes listed for only part of it):
Step 1: alpha-D-Glucose => alpha-D-Glucose 6-phosphate. Reaction R01786 or R02189.
Step 2: alpha-D-Glucose 6-phosphate => D-Glucose 1-phosphate. D-Glucose 1-phosphate <=> alpha-D-Glucose 6-phosphate (R00959, EC 5.4.2.2). Catalysed by phosphoglucomutase: pgm (LDL57_10695).
Step 3: D-Glucose 1-phosphate => UDP-glucose. UTP + D-Glucose 1-phosphate <=> Diphosphate + UDP-glucose (R00289, EC 2.7.7.9). Catalysed by UTP--glucose-1-phosphate uridylyltransferase: galU (LDL57_07655).

Reaction sequence 9 (genes listed for only part of it):
Step 1: Sedoheptulose 7-phosphate <=> D-glycero-alpha-D-manno-Heptose 7-phosphate (R09769, EC 5.3.1.28). Catalysed by D-sedoheptulose 7-phosphate isomerase: lpcA.
Step 2: D-glycero-alpha-D-manno-Heptose 7-phosphate => D-glycero-alpha-D-manno-Heptose 1,7-bisphosphate. Reaction R09770.
Step 3: D-glycero-alpha-D-manno-Heptose 1,7-bisphosphate => D-glycero-alpha-D-manno-Heptose 1-phosphate. D-glycero-alpha-D-manno-Heptose 1,7-bisphosphate + H2O <=> D-glycero-alpha-D-manno-Heptose 1-phosphate + Orthophosphate (R09771, EC 3.1.3.83). Catalysed by D-glycero-D-manno-heptose 1,7-bisphosphate phosphatase: gmhB.
Step 4: D-glycero-alpha-D-manno-Heptose 1-phosphate => GDP-D-glycero-alpha-D-manno-heptose. Reaction R09772.

Further reactions:
* D-Fructose 6-phosphate <=> D-Mannose 6-phosphate. D-Mannose 6-phosphate <=> D-Fructose 6-phosphate (R00772, EC 5.3.1.8). Catalysed by mannose-6-phosphate isomerase: manA (LDL57_07880).
* dTDP-4-oxo-6-deoxy-D-glucose <=> dTDP-4-dehydro-beta-L-rhamnose (R06514, EC 5.1.3.13). Catalysed by dTDP-4-dehydrorhamnose 3,5-epimerase: rfbC (LDL57_00410).
* UDP-glucuronate <=> UDP-D-galacturonate (R01385, EC 5.1.3.6). Catalysed by UDP-glucuronate 4-epimerase: LDL57_15415.
* alpha-D-Glucose 6-phosphate <=> D-Fructose 6-phosphate (R13199, EC 5.3.1.9). Catalysed by glucose-6-phosphate isomerase: pgi (LDL57_14310).
* UDP-L-arabinose <=> UDP-L-arabinofuranose (R09009, EC 5.4.99.9). Catalysed by UDP-galactopyranose mutase: glf.

Name of this pathway: Biosynthesis of nucleotide sugars - Arsenophonus apicola ArsBeeUS
KEGG pathway aet01250
Class: Pathway map

Modules complete in this genome:
* CMP-KDO biosynthesis, ribulose-5P => CMP-KDO (M00063)
* ADP-LDmanHep biosynthesis, sedoheptulose-7P => ADP-LDmanHep (M00064)
* Und-P-alpha-L-Ara4N biosynthesis, UDP-Glc => UDP-L-Ara4FN => Und-P-alpha-L-Ara4N (M00761)
* UDP-GlcNAc biosynthesis, prokaryotes, Fru-6P => UDP-GlcNAc (M00909)
* UDP-MurNAc biosynthesis, Fru-6P => UDP-MurNAc (M00995)
* UDP-GlcA/GalA biosynthesis, UDP-Glc => UDP-GlcA => UDP-GalA (M00999)
* UDP-ManNAcA biosynthesis, UDP-GlcNAc => UDP-ManNAcA (M01014)
* UDP-Galf biosynthesis, UDP-Glc => UDP-Galf (M01004)
* dTDP-D-Fuc4NAc biosynthesis, Glc-1P => dTDP-D-Fuc4NAc (M01025)
